AGORA2 Bacillus cereus MSX A1: Methionine and cysteine metabolism
Organism: Bacillus cereus MSX A1
40 reactions and 83 genes.

reaction | equation | compartment | EC | gene rule | PMID
2-Hydroxy-3-keto-5-methylthiopentenyl-1-phosphate isomerase | 2-Hydroxy-3-keto-5-methylthiopentenyl-1-phosphate → 2,3-diketo-5-methylthio-1-phosphopentane | cytosol | 5.3.2.5 | WP_000014206.1 or II5_RS04520 | -
Acireductone Synthase (Homo Sapiens) | 2,3-diketo-5-methylthio-1-phosphopentane + H2O → 1,2-Dihydroxy-5-(Methylthio)Pent-1-En-3-One + H+ + phosphate | cytosol | - | II5_RS04515 or WP_000027470.1 | -
Acireductone Dixoygenase 1 (Homo Sapiens) | 1,2-Dihydroxy-5-(Methylthio)Pent-1-En-3-One + O2 → 2-keto-4-methylthiobutyrate + Formate + H+ | cytosol | - | II5_RS04505 | -
2-keto-4-methylthiobutyrate transamination | 2-keto-4-methylthiobutyrate + L-glutamate → 2-Oxoglutarate + L-methionine | cytosol | 2.6.1.5, 2.6.1.57 | II5_RS04525 | -
Methionine Adenosyltransferase | ATP + H2O + L-methionine → S-Adenosyl-L-methionine + phosphate + Diphosphate | cytosol | 2.5.1.6 | II5_RS00745 | -
Methyltransferase | 5 Methyltetrahydropteroyltri L glutamate + S-Adenosyl-L-homocysteine + H+ ⇌ S-Adenosyl-L-methionine + Tetrahydropteroyltri L glutamate | cytosol | 2.1.1.- | WP_001007602.1 or II5_RS04690 | -
S-Adenosyl-L-methionine DNA cytosine-5--methyltransferase | S-Adenosyl-L-methionine + DNA cytosine → S-Adenosyl-L-homocysteine + DNA 5-methylcytosine + H+ | cytosol | - | II5_RS02875 | -
Adenosylhomocysteinase | S-Adenosyl-L-homocysteine + H2O ⇌ Adenosine + L-homocysteine | cytosol | 3.3.1.1 | WP_000709535.1 or WP_000184442.1 or II5_RS27150 or II5_RS03440 or WP_001007261.1 or WP_001006709.1 or II5_RS23655 or II5_RS10185 or WP_000816791.1 or WP_000844924.1 or II5_RS10180 or WP_000798738.1 | -
O-Acetyl-L-homoserine acetate-lyase | O-Acetyl-L-homoserine + Reduced thioredoxin + thiosulfate(2-) ⇌ Acetate + H+ + L-homocysteine + Sulfite + Oxidized thioredoxin | cytosol | 2.5.1.49 | II5_RS03450 or II5_RS25540 | -
cysteine synthase (Thiosulfate) | O-Acetyl-L-serine + Reduced thioredoxin + thiosulfate(2-) ⇌ Acetate + L-cysteine + H+ + Sulfite + Oxidized thioredoxin | cytosol | 2.5.1.47 | II5_RS24835 or II5_RS16020 or II5_RS10290 or WP_000635842.1 or WP_001103877.1 | -
Cysteine Desulfhydrase | L-cysteine + H2O → Hydrogen sulfide + Ammonium + Pyruvate | cytosol | 4.4.1.1 | II5_RS02890 or (II5_RS28050 or WP_001201922.1 or II5_RS03445 or WP_001175812.1 or WP_000122280.1) | -
O-acetylhomoserine (thiol)-lyase | O-Acetyl-L-homoserine + Hydrogen sulfide → Acetate + H+ + L-homocysteine | cytosol | 2.5.1.49 | 1053220.3.5154.peg | -
Cystathionine Beta-Synthase | L-homocysteine + L-serine → L-cystathionine + H2O | cytosol | 4.2.1.22 | 1053220.3.2086_5.peg or 1053220.3.3261_5.peg or 1053220.3.5020_5.peg or 1053220.3.562_8.peg | -
Cystathionine G-Lyase | L-cystathionine + H2O → 2-Oxobutanoate + L-cysteine + Ammonium | cytosol | 4.4.1.1 | II5_RS02890 | -
O-Acetyl-L-homoserine succinate-lyase (adding cysteine) | O-Acetyl-L-homoserine + L-cysteine → Acetate + L-cystathionine + H+ | cytosol | 2.5.1.48 | 1053220.3.680.peg | -
cystathionine b-lyase | L-cystathionine + H2O → L-homocysteine + Ammonium + Pyruvate | cytosol | 4.4.1.8 | 1053220.3.679_18.peg | -
homocysteine S-methyltransferase | S-Adenosyl-L-methionine + L-homocysteine → S-Adenosyl-L-homocysteine + H+ + L-methionine | cytosol | 2.1.1.10 | 1053220.3.5815.peg | -
S-adenosylhomocysteine nucleosidase reversible | S-Adenosyl-L-homocysteine + H2O ⇌ Adenine + S-Ribosyl-L-homocysteine | cytosol | 3.2.2.9 | (WP_000859260.1 or II5_RS02880 or II5_RS10585 or WP_002082744.1 or II5_RS12365) and (II5_RS02880 or II5_RS10585 or II5_RS12365 or WP_000742457.1) | -
S-ribosylhomocysteine cleavage enzyme | S-Ribosyl-L-homocysteine → 4,5-dihydroxy-2,3-pentanedione + L-homocysteine | cytosol | 4.4.1.21 | WP_001141371.1 or II5_RS00560 | -
Homocysteine Methyltransferase | L-homocysteine + S-Methyl-L-methionine → H+ + 2 L-methionine | cytosol | 2.1.1.10 | II5_RS28765 or WP_000066229.1 | -
methionine g lyase | H2O + L-methionine → 2-Oxobutanoate + Methanethiol + Ammonium | cytosol | 4.4.1.11 | WP_001046576.1 | -
L-methionine methanethiol-lyase | L-methionine ⇌ 2-Aminobut-2-enoate + Methanethiol | cytosol | - | WP_001046576.1 | -
L-methionine-S-oxide reductase, reversible | L-Methionine Sulfoxide + Reduced thioredoxin ⇌ H2O + L-methionine + Oxidized thioredoxin | cytosol | 1.8.4.13, 1.8.4.14 | II5_RS15965 or II5_RS25380 | -
Methionine Synthase | 5-Methyltetrahydrofolate + L-homocysteine → H+ + L-methionine + 5,6,7,8-Tetrahydrofolate | cytosol | 2.1.1.13 | 1053220.3.682.peg | -
5 methyltetrahydropteroyltriglutamate homocysteine S methyltransferase | 5 Methyltetrahydropteroyltri L glutamate + L-homocysteine → L-methionine + Tetrahydropteroyltri L glutamate | cytosol | 2.1.1.14 | 1053220.3.933_18.peg | -
S-adenosyl-L-methionine:(S)-corytuberine N-methyltransferase | S-Adenosyl-L-methionine + (S)-Corytuberine ⇌ S-Adenosyl-L-homocysteine + Magnoflorine | cytosol | - | II5_RS18845 or WP_000444387.1 | -
3-sulfolactate bisulfite-lyase | 3-Sulfolactate ⇌ H+ + Pyruvate + Sulfite | cytosol | - | WP_000432486.1 or II5_RS20835 or II5_RS26540 or II5_RS09165 | -
3-Mercaptopyruvate:Cyanide Sulfurtransferase | 3-mercaptopyruvate + Sulfite → Pyruvate + thiosulfate(2-) | cytosol | 2.8.1.2 | II5_RS04125 | -
O-succinylhomoserine lyase reversible | L-cysteine + O-Succinyl-L-homoserine ⇌ L-cystathionine + H+ + Succinate | cytosol | 4.2.99.9 | WP_000103880.1 or II5_RS03450 | -
cysteine synthase | O-Acetyl-L-serine + Hydrogen sulfide → Acetate + L-cysteine + H+ | cytosol | 2.5.1.47 | 1053220.3.2086_5.peg or 1053220.3.3261_5.peg or 1053220.3.5020_5.peg or 1053220.3.562_8.peg | -
O-succinylhomoserine lyase (H2S), irreversible | Hydrogen sulfide + O-Succinyl-L-homoserine → H+ + L-homocysteine + Succinate | cytosol | 4.2.99.9 | II5_RS25540 | -
S-adenosyl-L-methionine:S-adenosyl-L-methionine 3-amino-3-carboxypropyltransferase | 3 S-Adenosyl-L-methionine ⇌ 3 5-Methylthioadenosine + 4 H+ + Nicotianamine | cytosol | - | II5_RS16020 or II5_RS24835 or WP_001103877.1 or II5_RS10290 or WP_000635842.1 | -
homoserine O-trans-acetylase | Acetyl-CoA + L-homoserine ⇌ O-Acetyl-L-homoserine + CoA | cytosol | 2.3.1.31 | 1053220.3.159.peg | -
homoserine O-succinyltransferase | L-homoserine + Succinyl-CoA → CoA + O-Succinyl-L-homoserine | cytosol | 2.3.1.46 | 1053220.3.5155.peg | -
O-succinylhomoserine lyase (elimination) | H2O + O-Succinyl-L-homoserine → 2-Oxobutanoate + H+ + Ammonium + Succinate | cytosol | - | WP_000103880.1 or II5_RS03450 | -
3-Mercaptolactate:NAD+ Oxidoreductase | 3-Mercaptolactate + NAD+ ⇌ H+ + 3-mercaptopyruvate + NADH | cytosol | 1.1.1.27 | II5_RS28290 or II5_RS15535 or II5_RS27575 or WP_000820660.1 or II5_RS00135 or WP_001038829.1 or WP_000715339.1 or WP_000715322.1 | -
3-Mercaptopyruvate Sulfurtransferase | hydrogen cyanide + 3-mercaptopyruvate → H+ + Pyruvate + thiocyanate | cytosol | 2.8.1.2 | II5_RS04125 | -
RE3009C | Phosphoadenosine phosphosulfate + Reduced thioredoxin → 2 H+ + adenosine 3,5-bismonophosphate(4-) + Sulfite + Oxidized thioredoxin | cytosol | - | II5_RS17755 and II5_RS17755 | -
Serine acetyltransferase (EC 2.3.1.30) | Acetyl-CoA + L-serine → O-Acetyl-L-serine + CoA | cytosol | 2.3.1.30 | 1053220.3.5000_1.peg or 1053220.3.957_3.peg | -
L-Serine Ammonia-Lyase Ec:4.3.1.17 | L-serine → Ammonium + Pyruvate | cytosol | 4.3.1.17 | (II5_RS12590 or II5_RS04010) and (II5_RS12585 or II5_RS04015) | -